Cardiolipin Biosynthesis CL(13:0/21:0/21:0/21:0) (SMP0195897)

Organism: Homo sapiens
Category: Metabolite Pathway / Metabolic

Description:
Cardiolipin (CL) is an important component of the inner mitochondrial membrane where it constitutes about 20% of the total lipid composition. It is essential for the optimal function of numerous enzymes that are involved in mitochondrial energy metabolism (Wikipedia). Cardiolipin biosynthesis occurs mainly in the mitochondria, but there also exists an alternative synthesis route for CDP-diacylglycerol that takes place in the endoplasmic reticulum. This second route may supplement this pathway. All membrane-localized enzymes are coloured dark green in the image. First, dihydroxyacetone phosphate (or glycerone phosphate) from glycolysis is used by the cytosolic enzyme glycerol-3-phosphate dehydrogenase [NAD(+)] to synthesize sn-glycerol 3-phosphate. Second, the mitochondrial outer membrane enzyme glycerol-3-phosphate acyltransferase esterifies an acyl-group to the sn-1 position of sn-glycerol 3-phosphate to form 1-acyl-sn-glycerol 3-phosphate (lysophosphatidic acid or LPA). Third, the enzyme 1-acyl-sn-glycerol-3-phosphate acyltransferase converts LPA into phosphatidic acid (PA or 1,2-diacyl-sn-glycerol 3-phosphate) by esterifying an acyl-group to the sn-2 position of the glycerol backbone. PA is then transferred to the inner mitochondrial membrane to continue cardiolipin synthesis. Fourth, magnesium-dependent phosphatidate cytidylyltransferase catalyzes the conversion of PA into CDP-diacylglycerol. Fifth, CDP-diacylglycerol--glycerol-3-phosphate 3-phosphatidyltransferase synthesizes phosphatidylglycerophosphate (PGP). Sixth, phosphatidylglycerophosphatase and protein-tyrosine phosphatase dephosphorylates PGP to form phosphatidylglycerol (PG). Last, cardiolipin synthase catalyzes the synthesis of cardiolipin by transferring a phosphatidyl group from a second CDP-diacylglycerol to PG. It requires a divalent metal cation cofactor.

References:
PMID 16678169, PMID 21173190, PMID 22409430, PMID 18238778, PMID 16460752, PMID 24549054, PMID 7772607, PMID 14702039, PMID 17974005